Paenibacillus_SEED_model (davidarturolr/BCOM4102): Pyrimidine metabolism
Organism: an organism or community that the file does not name
47 reactions and 50 genes.
The model file names no subsystems; reactions are grouped by the subsystem or pathway that their identifiers have in BiGG, VMH, KEGG or MetaCyc, so a group may be only a fragment of its pathway.

- ATP + CMP + H+ <-> ADP + CDP in the cytosol_0. ATP:CMP phosphotransferase (EC 2.7.4.14, 2.7.4.25), encoded by fig|6666666.757261.peg.3054.
- CDP + trdrd -> H2O + dCDP + trdox in the cytosol_0. 2'-Deoxycytidine diphosphate:oxidized-thioredoxin 2'-oxidoreductase (EC 1.17.4.1), encoded by fig|6666666.757261.peg.4235 and fig|6666666.757261.peg.4236 and fig|6666666.757261.peg.4234.
- ATP + dCDP <-> ADP + dCTP in the cytosol_0. ATP dCDP phosphotransferase (EC 2.7.4.6), encoded by fig|6666666.757261.peg.4610 or fig|6666666.757261.peg.557 or fig|6666666.757261.peg.3075.
- 2 H2O + dCTP <-> PPi + NH3 + H+ + dUMP in the cytosol_0. dCTP aminohydrolase (dUMP-forming) (EC 3.5.4.30), encoded by fig|6666666.757261.peg.2871.
- ATP + H+ + dUMP <-> ADP + dUDP in the cytosol_0. ATP dUMP phosphotransferase (EC 2.7.4.4, 2.7.4.9), encoded by fig|6666666.757261.peg.3829 or fig|6666666.757261.peg.4009.
- ATP + dUDP <-> ADP + dUTP in the cytosol_0. ATP dUDP phosphotransferase (EC 2.7.4.6), encoded by fig|6666666.757261.peg.4610 or fig|6666666.757261.peg.557 or fig|6666666.757261.peg.3075.
- H2O + dUTP -> PPi + 2 H+ + dUMP in the cytosol_0. dUTP nucleotidohydrolase (EC 3.6.1.19, 3.6.1.23), encoded by fig|6666666.757261.peg.3808 or (fig|6666666.757261.peg.3715 or fig|6666666.757261.peg.1884).
- H2O + dUMP -> Phosphate + Deoxyuridine in the cytosol_0. 2 Deoxyuridine 5 monophosphate phosphohydrolase (EC 3.1.3.5), encoded by fig|6666666.757261.peg.736.
- Phosphate + Deoxyuridine <-> Uracil + deoxyribose-1-phosphate in the cytosol_0. deoxyuridine:orthophosphate 2-deoxy-D-ribosyltransferase (EC 2.4.2.1, 2.4.2.23, 2.4.2.3), encoded by (fig|6666666.757261.peg.3013 or fig|6666666.757261.peg.244 or fig|6666666.757261.peg.422) or fig|6666666.757261.peg.3015.
- NAD + Hydrouracil <-> NADH + H+ + Uracil in the cytosol_0. 5,6-Dihydrouracil:NAD+ oxidoreductase (EC 1.3.1.1), encoded by fig|6666666.757261.peg.3088.
- Uracil + PRPP -> PPi + H+ + UMP in the cytosol_0. UMP diphosphate phospho alpha D ribosyltransferase (EC 2.4.2.9), encoded by fig|6666666.757261.peg.965 and fig|6666666.757261.peg.4080.
- H2O + UMP -> Phosphate + Uridine in the cytosol_0. Uridine 5'-monophosphate phosphohydrolase (EC 3.1.3.5), encoded by fig|6666666.757261.peg.736.
- Phosphate + Uridine <-> Uracil + Ribose 1-phosphate in the cytosol_0. Uridine phosphate alpha D ribosyltransferase (EC 2.4.2.2, 2.4.2.3), encoded by fig|6666666.757261.peg.3015 or fig|6666666.757261.peg.4333.
- Phosphate + Cytidine <-> Cytosine + Ribose 1-phosphate in the cytosol_0. Cytidine:orthophosphate alpha-D-ribosyltransferase (EC 2.4.2.2), encoded by fig|6666666.757261.peg.3015.
- H2O + H+ + Cytosine -> NH3 + Uracil in the cytosol_0. Cytosine aminohydrolase (EC 3.5.4.1), encoded by fig|6666666.757261.peg.1933.
- ATP + H+ + UMP <-> ADP + UDP in the cytosol_0. ATP UMP phosphotransferase (EC 2.7.4.14, 2.7.4.22, 2.7.4.4), encoded by fig|6666666.757261.peg.3829 or fig|6666666.757261.peg.790 or fig|6666666.757261.peg.4009.
- 5-10-Methylenetetrahydrofolate + dUMP -> dTMP + Dihydrofolate in the cytosol_0. 5,10-Methylenetetrahydrofolate:dUMP C-methyltransferase (EC 2.1.1.45), encoded by fig|6666666.757261.peg.3297.
- H2O + dTMP -> Phosphate + Thymidine in the cytosol_0. Thymidylate 5'-phosphohydrolase (EC 3.1.3.35, 3.1.3.5), encoded by fig|6666666.757261.peg.736.
- ATP + H+ + dTMP <-> ADP + dTDP in the cytosol_0. ATP:dTMP phosphotransferase (EC 2.7.4.12, 2.7.4.13, 2.7.4.9), encoded by fig|6666666.757261.peg.1064.
- ATP + dTDP <-> ADP + TTP in the cytosol_0. ATP dTDP phosphotransferase (EC 2.7.4.6), encoded by fig|6666666.757261.peg.557 or fig|6666666.757261.peg.3075 or fig|6666666.757261.peg.4610.
- ATP + H+ + dCMP <-> ADP + dCDP in the cytosol_0. ATP dCMP phosphotransferase (EC 2.7.4.14, 2.7.4.25), encoded by fig|6666666.757261.peg.3054.
- NADPH + H+ + trdox <-> NADP + trdrd in the cytosol_0. NADPH oxidized thioredoxin oxidoreductase (EC 1.6.4.5, 1.8.1.9), encoded by fig|6666666.757261.peg.3336 or fig|6666666.757261.peg.3371 or fig|6666666.757261.peg.1910 or fig|6666666.757261.peg.377 or fig|6666666.757261.peg.2363 or fig|6666666.757261.peg.1392 or fig|6666666.757261.peg.1484 or fig|6666666.757261.peg.760.
- CTP + trdrd -> H2O + dCTP + trdox in the cytosol_0. 2 Deoxyuridine 5 triphosphate oxydized thioredoxin 2 oxidoreductase (EC 1.17.4.2), encoded by fig|6666666.757261.peg.1357.
- UTP + trdrd -> H2O + dUTP + trdox in the cytosol_0. 2 Deoxyuridine 5 triphosphate oxydized thioredoxin 2 oxidoreductase (EC 1.17.4.2), encoded by fig|6666666.757261.peg.1357.
- UDP + trdrd -> H2O + dUDP + trdox in the cytosol_0. 2 Deoxyuridine 5 diphosphate oxidized thioredoxin 2 oxidoreductase (EC 1.17.4.1), encoded by fig|6666666.757261.peg.4235 and fig|6666666.757261.peg.4234 and fig|6666666.757261.peg.4236.
- ATP + CDP <-> ADP + CTP in the cytosol_0. ATP CDP phosphotransferase (EC 2.7.4.6), encoded by fig|6666666.757261.peg.4610 or fig|6666666.757261.peg.3075 or fig|6666666.757261.peg.557.
- ATP + NH3 + UTP <-> ADP + Phosphate + CTP + 2 H+ in the cytosol_0. UTP:ammonia ligase(ADP-forming) (EC 6.3.4.2), encoded by fig|6666666.757261.peg.1535 or fig|6666666.757261.peg.878.
- H2O + dCMP -> Phosphate + Deoxycytidine in the cytosol_0. 2'-Deoxycytidine 5'-monophosphate phosphohydrolase (EC 3.1.3.-, 3.1.3.5), encoded by fig|6666666.757261.peg.736.
- H2O + H+ + Deoxycytidine -> NH3 + Deoxyuridine in the cytosol_0. Deoxycytidine aminohydrolase (EC 3.5.4.14, 3.5.4.5), encoded by fig|6666666.757261.peg.2871 or fig|6666666.757261.peg.2935.
- H2O + H+ + dCMP -> NH3 + dUMP in the cytosol_0. dCMP aminohydrolase (EC 3.5.4.12), encoded by fig|6666666.757261.peg.2826.
- PRPP + Orotate -> PPi + H+ + Orotidylic acid in the cytosol_0. Orotidine 5 phosphate diphosphate phospho alpha D ribosyl transferase (EC 2.4.2.10), encoded by (fig|6666666.757261.peg.3398 or fig|6666666.757261.peg.4074) or fig|6666666.757261.peg.2010.
- H+ + Orotidylic acid -> CO2 + UMP in the cytosol_0. orotidine 5 phosphate carboxy lyase UMP forming (EC 4.1.1.23), encoded by fig|6666666.757261.peg.4075.
- H2O + S-Dihydroorotate <-> H+ + N-Carbamoyl-L-aspartate in the cytosol_0. (S)-Dihydroorotate amidohydrolase (EC 3.5.2.3), encoded by fig|6666666.757261.peg.4078.
- H2O + 2',3'-Cyclic CMP -> H+ + 3'-CMP in the cytosol_0. 2',3'-Cyclic CMP 3'-nucleotidohydrolase (EC 3.1.4.16), encoded by fig|6666666.757261.peg.2811.
- H2O + CMP -> Phosphate + Cytidine in the cytosol_0. Cytidine-5'-monophosphate phosphohydrolase (EC 3.1.3.5, 3.1.3.91), encoded by fig|6666666.757261.peg.736.
- ITP + Cytidine <-> CMP + H+ + IDP in the cytosol_0. ITP:cytidine 5'-phosphotransferase (EC 2.7.1.48), encoded by fig|6666666.757261.peg.3054.
- H2O + H+ + Cytidine -> NH3 + Uridine in the cytosol_0. Cytidine aminohydrolase (EC 3.5.4.5), encoded by fig|6666666.757261.peg.2871 or fig|6666666.757261.peg.2935.
- H2O + 2',3'-Cyclic UMP -> H+ + 3'-UMP in the cytosol_0. 2',3'-Cyclic UMP 3'-nucleotidohydrolase (EC 3.1.4.16), encoded by fig|6666666.757261.peg.2811.
- H2O + H+ + 5-Methylcytosine -> NH3 + Thymine in the cytosol_0. 5-Methylcytosine aminohydrolase (EC 3.5.4.1), encoded by fig|6666666.757261.peg.1933.
- NAD + Dihydrothymine <-> NADH + H+ + Thymine in the cytosol_0. 5,6-Dihydrothymine:NAD+ oxidoreductase (EC 1.3.1.1), encoded by fig|6666666.757261.peg.3088.
- H2O + UppppU -> UTP + H+ + UMP in the cytosol_0. P1 P4 bis5 uridyl tetraphosphate uridylohydrolase (EC 3.6.1.17), encoded by fig|6666666.757261.peg.2859.
- H2O + ATP + L-Glutamine + UTP -> ADP + Phosphate + L-Glutamate + CTP + 2 H+ in the cytosol_0. UTP L glutamine amido ligase ADP forming (EC 6.3.4.2), encoded by fig|6666666.757261.peg.1535 or fig|6666666.757261.peg.878.
- ATP + UDP <-> ADP + UTP in the cytosol_0. ATP UDP phosphotransferase (EC 2.7.4.6), encoded by fig|6666666.757261.peg.4610 or fig|6666666.757261.peg.557 or fig|6666666.757261.peg.3075.
- H2O + 2 ATP + L-Glutamine + H2CO3 -> 2 ADP + Phosphate + L-Glutamate + 2 H+ + Carbamoylphosphate in the cytosol_0. hydrogen carbonate L glutamine amido ligase ADP forming carbamate phosphorylating (EC 6.3.5.5), encoded by fig|6666666.757261.peg.4076 and fig|6666666.757261.peg.4077.
- L-Aspartate + Carbamoylphosphate -> Phosphate + H+ + N-Carbamoyl-L-aspartate in the cytosol_0. Carbamoyl-phosphate:L-aspartate carbamoyltransferase (EC 2.1.3.2), encoded by fig|6666666.757261.peg.4079.
- H2O + Hydrouracil -> H+ + 3-Ureidopropanoate in the cytosol_0. 5,6-Dihydrouracil amidohydrolase (EC 3.5.2.2), encoded by fig|6666666.757261.peg.3673.
- H2O + Dihydrothymine -> H+ + 3-Ureidoisobutyrate in the cytosol_0. 5,6-Dihydrothymine amidohydrolase (EC 3.5.2.2), encoded by fig|6666666.757261.peg.3673.